One subsystem of bin67.mdl (vicru93/Community-scale-metabolic-modelling-in-AD), a genome-scale metabolic model of an organism or community that the file does not name: 11 reactions.
The model file names no subsystems; reactions are grouped by the subsystem or pathway that their identifiers have in BiGG, VMH, KEGG or MetaCyc, so a group may be only a fragment of its pathway.

reaction | equation | compartment | EC | gene rule | PMID
1-Deoxy-D-xylulose-5-phosphate isomeroreductase | 1-deoxy-D-xylulose5-phosphate + NADPH + H+ => 2-C-methyl-D-erythritol4-phosphate + NADP | cytosol | 1.1.1.267 | - | -
CTP: 2-C-Methyl-D-erythritol 4-phosphate cytidylyltransferase | CTP + 2-C-methyl-D-erythritol4-phosphate => PPi + 4--cytidine5-diphospho-2-C-methyl-D-erythritol | cytosol | 2.7.7.60 | - | -
ATP:4-(Cytidine 5'-diphospho)-2-C-methyl-D-erythritol 2-phosphotransferase | 4--cytidine5-diphospho-2-C-methyl-D-erythritol + ATP => ADP + H+ + 2-phospho-4--cytidine5-diphospho-2-C-methyl-D-erythritol | cytosol | 2.7.1.148 | - | -
2-Phospho-4-(cytidine 5'-diphospho)-2-C-methyl-D-erythritol CMP-lyase (cyclizing) | 2-phospho-4--cytidine5-diphospho-2-C-methyl-D-erythritol => CMP + 2-C-methyl-D-erythritol2-4-cyclodiphosphate | cytosol | 4.6.1.12 | - | -
1-hydroxy-2-methyl-2-(E)-butenyl 4-diphosphate reductase (dmpp) | NADH + H+ + 1-Hydroxy-2-methyl-2-butenyl 4-diphosphate => H2O + NAD + DMAPP | cytosol | 1.17.1.2 | - | -
Isopentenyl-diphosphate delta3-delta2-isomerase | DMAPP => Isopentenyldiphosphate | cytosol | 5.3.3.2 | - | -
trans,trans-Farnesyl-diphosphate:isopentenyl-diphosphate farnesyltranstransferase | Farnesyldiphosphate + Isopentenyldiphosphate => Geranylgeranyl diphosphate + PPi + H+ | cytosol | 2.5.1.29 | - | -
geranylgeranyl-diphosphate:isopentenyl-diphosphate transferase (adding 2 isopentenyl units) | 2 Isopentenyldiphosphate + Geranylgeranyl diphosphate => 2 PPi + 2 H+ + all-trans-Hexaprenyl diphosphate | cytosol | 2.5.1.82 | - | -
Dimethylallyl-diphosphate:isopentenyl-diphosphate | Isopentenyldiphosphate + DMAPP => Geranyldiphosphate + PPi + H+ | cytosol | 2.5.1.1 | - | -
Geranyl-diphosphate:isopentenyl-diphosphate geranyltrans-transferase | Isopentenyldiphosphate + Geranyldiphosphate => PPi + H+ + Farnesyldiphosphate | cytosol | 2.5.1.10 | - | -
geranyl-diphosphate:isopentenyl-diphosphate transtransferase (adding 7 isopentenyl units) | 7 Isopentenyldiphosphate + Geranyldiphosphate => 7 PPi + 7 H+ + Solanesyl diphosphate | cytosol | 2.5.1.84 | - | -

Subsystem: Terpenoid backbone biosynthesis